SRR9205534.asm1 (Gibbons-Lab/2021_microbiome_course_data): Alanine and Aspartate Metabolism
Organism: an organism or community that the file does not name
9 reactions and 10 genes.
The model file names no subsystems; reactions are grouped by the subsystem or pathway that their identifiers have in BiGG, VMH, KEGG or MetaCyc, so a group may be only a fragment of its pathway.

1. Alanine racemase, EC 5.1.1.1
   L-Alanine ⇌ D-Alanine  (cytosol)
   Genes: k141_45_167 or k141_53_41

2. L-alanine transaminase, EC 2.6.1.2
   2-Oxoglutarate + L-Alanine ⇌ L-Glutamate + Pyruvate  (cytosol)
   Genes: k141_55_69

3. Aspartate transaminase, EC 2.6.1.1
   2-Oxoglutarate + L-Aspartate ⇌ L-Glutamate + Oxaloacetate  (cytosol)
   Genes: k141_41_24 or k141_41_40 or k141_55_69

4. L-asparaginase, EC 3.5.1.1, 3.5.1.38, 3.5.5.4
   L-Asparagine + H2O → L-Aspartate + Ammonium  (periplasm)
   Genes: k141_38_117

5. L-asparaginase, EC 3.5.1.1, 3.5.1.38, 3.5.5.4
   L-Asparagine + H2O → L-Aspartate + Ammonium  (cytosol)
   Genes: k141_38_117 or k141_44_473

6. Asparagine synthase (glutamine-hydrolysing), EC 6.3.5.4
   L-Aspartate + ATP + L-Glutamine + H2O → AMP + L-Asparagine + L-Glutamate + H+ + Diphosphate  (cytosol)
   Genes: k141_44_473 or k141_69_27

7. Asparagine synthetase, EC 6.3.1.1, 6.3.5.4
   L-Aspartate + ATP + Ammonium → AMP + L-Asparagine + H+ + Diphosphate  (cytosol)
   Genes: k141_69_27

8. L-aspartate oxidase, EC 1.4.3.16, 1.4.3.2
   L-Aspartate + H2O + O2 → Hydrogen peroxide + Ammonium + Oxaloacetate  (cytosol)
   Genes: k141_44_375

9. L-aspartase, EC 4.3.1.1
   L-Aspartate → Fumarate + Ammonium  (cytosol)
   Genes: k141_45_175

Genes: k141_45_167, k141_53_41, k141_55_69, k141_38_117, k141_44_473, k141_69_27, k141_44_375, k141_45_175, k141_41_24, k141_41_40